GCF_009876415.1 (pascalaldo/bigg_models_data): Oxidoreduction of electron transfer metabolites
Organism: an organism or community that the file does not name
3 reactions and 4 genes.
The model file names no subsystems; reactions are grouped by the subsystem or pathway that their identifiers have in BiGG, VMH, KEGG or MetaCyc, so a group may be only a fragment of its pathway.

1. CO2FO
   Carbon monoxide + Oxidized ferredoxin + H2O -> CO2 + Reduced ferredoxin + 2 H+  (cytosol)
   Genes: CLOINNGCF_009876415_06925

2. FNRR3
   Oxidized ferredoxin + Hydrogen -> Reduced ferredoxin + 2 H+  (cytosol)
   Genes: CLOINNGCF_009876415_14675 or CLOINNGCF_009876415_20570

3. NADH dehydrogenase (ubiquinone-8 & 3.5 protons), EC 1.6.5.3
   4.5 H+ [cytosol] + NADH [cytosol] + Ubiquinone-8 [cytosol] -> 3.5 H+ [extracellular space] + NAD+ [cytosol] + Ubiquinol-8 [cytosol]
   Genes: CLOINNGCF_009876415_03665